One subsystem of AGORA2 Staphylococcus aureus M1394, a genome-scale metabolic model of Staphylococcus aureus M1394, version 2.01: 9 reactions and 6 genes.

- Water + Lactose 6-phosphate <=> 6-Phospho-D-galactose + D-glucose in the cytosol. 6-phospho-beta-galactosidase (EC 3.2.1.85), no gene assigned.
- Water + Lactose 6-phosphate <=> 6-Phospho-D-galactose + beta D-glucose in the cytosol. 6-phospho-beta-galactosidase (EC 3.2.1.85), encoded by U93_RS05645.
- 6-Phospho-D-galactose <=> D-Tagatose 6-phosphate in the cytosol. galactose-6-phosphate isomerase (EC 5.3.1.26), no gene assigned.
- Galactitol 1-phosphate + Nicotinamide adenine dinucleotide <=> proton + Nicotinamide adenine dinucleotide - reduced + D-Tagatose 6-phosphate in the cytosol. Galactitol-1-phosphate dehydrogenase (EC 1.1.1.251), encoded by U93_RS09375.
- ATP + D-Galactose => ADP + D-galactopyranose 1-phosphate + proton in the cytosol. Galactokinase (EC 2.7.1.6), no gene assigned.
- D-galactopyranose 1-phosphate + UDPglucose <=> D-Glucose 1-phosphate + UDP-D-galactose(2-) in the cytosol. UDPglucose-Hexose-1-Phosphate Uridylyltransferase (EC 2.7.7.12), no gene assigned.
- D-Glucose 1-phosphate + proton + UTP <=> Diphosphate + UDPglucose in the cytosol. UTP-Glucose-1-Phosphate Uridylyltransferase (EC 2.7.7.9), encoded by U93_RS07140.
- UDPglucose <=> UDP-D-galactose(2-) in the cytosol. UDPglucose 4-Epimerase (EC 5.1.3.2), encoded by U93_RS08955 or U93_RS08780.
- D-Tagatose 1,6-biphosphate <=> Dihydroxyacetone phosphate + Glyceraldehyde 3-phosphate in the cytosol. Tagatose-bisphosphate aldolase (EC 4.1.2.40), encoded by U93_RS05660.

Subsystem: Galactose metabolism